Valine, leucine, and isoleucine metabolism in Bacillus thuringiensis IBL 200
Subsystem of AGORA2 Bacillus thuringiensis IBL 200, a genome-scale metabolic model of Bacillus thuringiensis IBL 200, version 2.01. It holds 42 reactions and 45 genes.

1. (S)-2-methylbutanoyl-CoA:enzyme N6-(dihydrolipoyl)lysine S-(2-methylbutanoyl)transferase (2MEBCOADH), EC 2.3.1.168
   2-methylbutanoyl-CoA(4-) + dihydrolipoamide <=> S-(2-Methylbutanoyl)-dihydrolipoamide + CoA  (cytosol)
   Genes: BTHUR0013_RS20850

2. 3-methylbutanoyl-CoA:enzyme N6-(dihydrolipoyl)lysine (3MEBCOADH), EC 2.3.1.168
   dihydrolipoamide + Isovaleryl-CoA <=> S-(2-Methylbutanoyl)-dihydrolipoamide + CoA  (cytosol)
   Genes: BTHUR0013_RS20850

3. LPAMMBT2, EC 1.2.4.4
   2-Methyl-1-hydroxybutyl-TPP + lipoamide <=> S-(2-Methylbutanoyl)-dihydrolipoamide + Thiamine diphosphate  (cytosol)
   Genes: BTHUR0013_RS20845 and BTHUR0013_RS20840

4. Branched-chain alpha-keto acid dehydrogenase, E1 component, beta subunit (EC 1.2.4.4) (3MOBDC2)
   3-methyl-2-oxobutanoate + H+ + Thiamine diphosphate => 2-Methyl-1-hydroxypropyl-TPP + CO2  (cytosol)
   Genes: BTHUR0013_RS20845 and BTHUR0013_RS20840

5. LPAMMPT, EC 1.2.4.4
   2-Methyl-1-hydroxypropyl-TPP + lipoamide <=> S-(2-Methylpropanoyl)-dihydrolipoamide + Thiamine diphosphate  (cytosol)
   Genes: BTHUR0013_RS20840 and BTHUR0013_RS20845

6. 2-methylpropanoyl-coa[c]:enzyme N6-(dihydrolipoyl)lysine (DHLCOALT), EC 2.3.1.168
   dihydrolipoamide + isobutyryl-CoA(4-) <=> S-(2-Methylpropanoyl)-dihydrolipoamide + CoA  (cytosol)
   Genes: BTHUR0013_RS20850

7. 3 methyl 2 oxopentanoate decarboxylase (3MOPDC2), EC 1.2.4.4
   3-methyl-2-oxopentanoate + H+ + Thiamine diphosphate => 2-Methyl-1-hydroxybutyl-TPP + CO2  (cytosol)
   Genes: BTHUR0013_RS20845 and BTHUR0013_RS20840

8. 4-methyl-2-oxopentanoate decarboxylase (4MOPDC2), EC 1.2.4.4
   4-methyl-2-oxopentanoate + H+ + Thiamine diphosphate => 3-Methyl-1-hydroxybutyl-TPP + CO2  (cytosol)
   Genes: BTHUR0013_RS20845 and BTHUR0013_RS20840

9. LPAMMBT, EC 1.2.4.4
   3-Methyl-1-hydroxybutyl-TPP + lipoamide <=> S-(3-Methylbutanoyl)-dihydrolipoamide + Thiamine diphosphate  (cytosol)
   Genes: BTHUR0013_RS20840 and BTHUR0013_RS20845

10. (S)-2-Aceto-2-hydroxybutanoate pyruvate-lyase (carboxylating) (ACHBPL), EC 2.2.1.6
   2-Oxobutanoate + Hydroxy ethyl Thiamin diphosphate <=> (S)-2-Aceto-2-hydroxybutanoate + Thiamine diphosphate  (cytosol)
   Genes: 527019.3.2445_6.peg or 527019.3.2446_7.peg or 527019.3.2905_6.peg or 527019.3.2906_8.peg

11. (S)-2-Aceto-2-hydroxybutanoate isomerase (2AHBUTI), EC 1.1.1.86, 5.4.99.3
   (S)-2-Aceto-2-hydroxybutanoate <=> (R)-3-Hydroxy-3-methyl-2-oxopentanoate  (cytosol)
   Genes: BTHUR0013_RS08740 or BTHUR0013_RS06540

12. (R)-2,3-Dihydroxy-3-methylpentanoate:NADP+ oxidoreductase (23DHMPO), EC 1.1.1.86
   (R)-2,3-Dihydroxy-3-methylpentanoate + NADP+ <=> (R)-3-Hydroxy-3-methyl-2-oxopentanoate + H+ + NADPH  (cytosol)
   Genes: BTHUR0013_RS06540 or BTHUR0013_RS08740

13. ketol-acid reductoisomerase (2-Acetolactate) (KARA2), EC 1.1.1.86
   (S)-2-Aceto-2-hydroxybutanoate + H+ + NADPH <=> (R)-2,3-Dihydroxy-3-methylpentanoate + NADP+  (cytosol)
   Genes: 527019.3.2447.peg or 527019.3.2907.peg

14. Dihydroxy-acid dehydratase (2,3-dihydroxy-3-methylpentanoate) (DHAD2), EC 4.2.1.9
   (R)-2,3-Dihydroxy-3-methylpentanoate => 3-methyl-2-oxopentanoate + H2O  (cytosol)
   Genes: 527019.3.2908.peg

15. Isoleucine Transaminase (ILETA), EC 2.6.1.42
   2-Oxoglutarate + L-isoleucine <=> 3-methyl-2-oxopentanoate + L-glutamate  (cytosol)
   Genes: 527019.3.2444_18.peg or 527019.3.2904_18.peg

16. Leucine Transaminase (LEUTA), EC 2.6.1.42, 2.6.1.6, 2.6.1.67
   2-Oxoglutarate + L-leucine <=> 4-methyl-2-oxopentanoate + L-glutamate  (cytosol)
   Genes: 527019.3.2444_18.peg or 527019.3.2904_18.peg

17. Valine Transaminase (VALTA), EC 2.6.1.42, 2.6.1.6
   2-Oxoglutarate + L-valine <=> 3-methyl-2-oxobutanoate + L-glutamate  (cytosol)
   Genes: 527019.3.2444_18.peg or 527019.3.2904_18.peg

18. 3-methyl-2-oxobutanoate synthase (3MOBS), EC 2.3.3.13, 4.1.3.12
   3-Carboxy-3-hydroxy-4-methylpentanoate + CoA + H+ <=> 3-methyl-2-oxobutanoate + Acetyl-CoA + H2O  (cytosol)
   Genes: 527019.3.2448.peg

19. pyruvatethiamin diphosphate acetaldehydetransferase (ACLS_a), EC 2.2.1.6
   H+ + Pyruvate + Thiamine diphosphate => CO2 + Hydroxy ethyl Thiamin diphosphate  (cytosol)
   Genes: BTHUR0013_RS11760 or ((BTHUR0013_RS08735 or BTHUR0013_RS06535) and (BTHUR0013_RS08730 or BTHUR0013_RS06530)) or BTHUR0013_RS04085 or (BTHUR0013_RS18030 and BTHUR0013_RS18025)

20. 2-Acetolactate pyruvate-lyase (carboxylating) (ACLS_b), EC 2.2.1.6
   (S)-2-Acetolactate + Thiamine diphosphate <=> Hydroxy ethyl Thiamin diphosphate + Pyruvate  (cytosol)
   Genes: 527019.3.2445_6.peg or 527019.3.2446_7.peg or 527019.3.2905_6.peg or 527019.3.2906_8.peg

21. Lipoamide synthase (LPAMS), EC 1.2.4.1
   S-Acetyldihydrolipoamide + Thiamine diphosphate => Hydroxy ethyl Thiamin diphosphate + lipoamide  (cytosol)
   Genes: BTHUR0013_RS18025 and BTHUR0013_RS18030

22. 3-hydroxyisobutyryl-CoA hydrolase (3HBCOAHL), EC 3.1.2.4
   (S)-3-Hydroxyisobutyryl-CoA + H2O => 3-hydroxy-2-methylpropanoate + CoA + H+  (cytosol)
   Genes: BTHUR0013_RS11210

23. 3 hydroxyisobutyrate dehydrogenase (HIBD), EC 1.1.1.31
   3-hydroxy-2-methylpropanoate + NAD+ => 2-methyl-3-oxopropanoate + H+ + NADH  (cytosol)
   Genes: BTHUR0013_RS11195 or BTHUR0013_RS24390

24. methylmalonate-semialdehyde dehydrogenase (MMSAD1), EC 1.2.1.27
   2-methyl-3-oxopropanoate + CoA + NAD+ => CO2 + NADH + Propanoyl-CoA  (cytosol)
   Genes: BTHUR0013_RS11200

25. (S)-2-methylbutanoyl-CoA:oxygen 2,3-oxidoreductase (ACOAD20), EC 1.3.8.1
   2 2-methylbutanoyl-CoA(4-) + O2 => 2 2-methylcrotonoyl-CoA(4-) + 2 H2O  (cytosol)
   Genes: BTHUR0013_RS15725 or BTHUR0013_RS24400 or BTHUR0013_RS26565 or BTHUR0013_RS11190 or BTHUR0013_RS14375 or BTHUR0013_RS26560

26. 3-Methylbutanoyl-CoA:(acceptor) 2,3-oxidoreductase (ACOAD8), EC 1.3.8.4
   FAD + Isovaleryl-CoA <=> 3-methylbut-2-enoyl-CoA(4-) + FADH2  (cytosol)
   Genes: BTHUR0013_RS12325

27. Methylcrotonyl-CoA carboxylase (MCCCr), EC 6.4.1.4
   3-methylbut-2-enoyl-CoA(4-) + ATP + Bicarbonate <=> trans-3-methylglutaconyl-CoA(5-) + ADP + H+ + phosphate  (cytosol)
   Genes: BTHUR0013_RS12320 and BTHUR0013_RS12300

28. (S)-3-Hydroxy-3-methylglutaryl-CoA hydro-lyase (MGCOAH), EC 4.2.1.18
   Hydroxymethylglutaryl-CoA <=> trans-3-methylglutaconyl-CoA(5-) + H2O  (cytosol)
   Genes: BTHUR0013_RS12305

29. acyl-CoA dehydrogenase (Isobutiryl-CoA) (ACOADH2), EC 1.3.8.1
   2 isobutyryl-CoA(4-) + O2 => 2 2-Methylprop-2-enoyl-CoA + 2 H2O  (cytosol)
   Genes: BTHUR0013_RS14375 or BTHUR0013_RS11190 or BTHUR0013_RS26560 or BTHUR0013_RS24400 or BTHUR0013_RS15725 or BTHUR0013_RS26565

30. dihydroxy-acid dehydratase (2,3-dihydroxy-3-methylbutanoate) (DHAD1), EC 4.2.1.9
   (R)-2,3-Dihydroxy-3-methylbutanoate => 3-methyl-2-oxobutanoate + H2O  (cytosol)
   Genes: 527019.3.2908.peg

31. (2R,3S)-3-methylmalate:NAD+ oxidoreductase (IPMD2)
   D-erythro-3-Methylmalate + NAD+ => 2-Oxobutanoate + CO2 + NADH  (cytosol)
   Genes: 527019.3.2449.peg

32. 3-isopropylmalate dehydrogenase (EC 1.1.1.85) (IPMDr)
   3-Carboxy-2-hydroxy-4-methylpentanoate + NAD+ <=> 3-Carboxy-4-methyl-2-oxopentanoate + H+ + NADH  (cytosol)
   Genes: 527019.3.2449.peg

33. 2-Oxo-4-methyl-3-carboxypentanoate decarboxylation (OMCDC), EC 1.1.1.85
   3-Carboxy-4-methyl-2-oxopentanoate + H+ => 4-methyl-2-oxopentanoate + CO2  (cytosol)

34. 3-isopropylmalate dehydratase (IPPMIa), EC 4.2.1.33
   3-Carboxy-2-hydroxy-4-methylpentanoate <=> 2-Isopropylmaleate + H2O  (cytosol)
   Genes: 527019.3.2450_15.peg or 527019.3.2451_16.peg

35. 2-isopropylmalate hydratase (IPPMIb), EC 4.2.1.33
   2-Isopropylmaleate + H2O <=> 3-Carboxy-3-hydroxy-4-methylpentanoate  (cytosol)
   Genes: 527019.3.2450_15.peg or 527019.3.2451_16.peg

36. ketol-acid reductoisomerase (2,3-dihydroxy-3-methylbutanoate) (KARA1), EC 1.1.1.86
   (R)-2,3-Dihydroxy-3-methylbutanoate + NADP+ <=> (S)-2-Acetolactate + H+ + NADPH  (cytosol)
   Genes: 527019.3.2447.peg or 527019.3.2907.peg

37. (S)-2-Acetolactate isomerase (ALACI), EC 5.4.99.3, 1.1.1.86
   (S)-2-Acetolactate <=> 2-Oxo-3-hydroxyisovalerate  (cytosol)
   Genes: 527019.3.2447.peg or 527019.3.2907.peg

38. ketol-acid reductoisomerase (2,3-dihydroxy-3-methylbutanoate) (KARA3), EC 1.1.1.86
   (R)-2,3-Dihydroxy-3-methylbutanoate + NADP+ <=> 2-Oxo-3-hydroxyisovalerate + H+ + NADPH  (cytosol)
   Genes: 527019.3.2447.peg or 527019.3.2907.peg

39. L-leucine:NAD+ oxidoreductase(deaminating) irreversible (LLEUD)
   H2O + L-leucine + NAD+ => 4-methyl-2-oxopentanoate + H+ + NADH + Ammonium  (cytosol)
   Genes: BTHUR0013_RS20825

40. ile-L[c]:nad[c]+ oxidoreductase(deaminating) irreversible (L_ILE3MRi)
   H2O + L-isoleucine + NAD+ => 3-methyl-2-oxopentanoate + H+ + NADH + Ammonium  (cytosol)
   Genes: BTHUR0013_RS20825

41. 2-Methylacetyl-CoA thiolase (MACCOAT), EC 2.3.1.16
   2-methylacetoacetyl-CoA(4-) + CoA => Acetyl-CoA + Propanoyl-CoA  (cytosol)
   Genes: BTHUR0013_RS26550 or (BTHUR0013_RS24395 or BTHUR0013_RS17410 or BTHUR0013_RS19985)

42. methylmalonate-semialdehyde dehydrogenase (malonic semialdehyde) (MMSAD3), EC 1.2.1.27
   CoA + 3-oxopropanoate + NAD+ => Acetyl-CoA + CO2 + NADH  (cytosol)
   Genes: BTHUR0013_RS11200

Genes: BTHUR0013_RS06540, BTHUR0013_RS08740, BTHUR0013_RS20850, BTHUR0013_RS11210, BTHUR0013_RS20845, BTHUR0013_RS20840, 527019.3.2448.peg, 527019.3.2445_6.peg, 527019.3.2446_7.peg, 527019.3.2905_6.peg, 527019.3.2906_8.peg, BTHUR0013_RS11760, BTHUR0013_RS08735, BTHUR0013_RS06535, BTHUR0013_RS08730, BTHUR0013_RS06530, BTHUR0013_RS04085, BTHUR0013_RS18030, BTHUR0013_RS18025, BTHUR0013_RS15725, BTHUR0013_RS24400, BTHUR0013_RS26565, BTHUR0013_RS11190, BTHUR0013_RS14375, BTHUR0013_RS26560, BTHUR0013_RS12325, 527019.3.2447.peg, 527019.3.2907.peg, 527019.3.2908.peg, BTHUR0013_RS11195, BTHUR0013_RS24390, 527019.3.2444_18.peg, 527019.3.2904_18.peg, 527019.3.2449.peg, 527019.3.2450_15.peg, 527019.3.2451_16.peg, BTHUR0013_RS20825, BTHUR0013_RS26550, BTHUR0013_RS24395, BTHUR0013_RS17410, BTHUR0013_RS19985, BTHUR0013_RS12320, BTHUR0013_RS12300, BTHUR0013_RS12305, BTHUR0013_RS11200